Aromatic Compounds Degradation, Toluene Pathway in Mycobacterium icosiumassiliensis 8WA6
Subsystem of EMBL GEMs Mycobacterium icosiumassiliensis 8WA6, a genome-scale metabolic model of Mycobacterium icosiumassiliensis 8WA6. It holds 18 reactions and 9 genes.
The model file names no subsystems; reactions are grouped by the subsystem or pathway that their identifiers have in BiGG, VMH, KEGG or MetaCyc, so a group may be only a fragment of its pathway.

reaction | equation | compartment | EC | gene rule | PMID
Catechol 2 3 dioxygenase | O2 + Catechol => 2-Hydroxymuconate semialdehyde | cytosol | 1.13.11.2 | WP_067970821.1 | -
2 Hydroxymuconate semialdehyde | H2O + Nicotinamide adenine dinucleotide + 2-Hydroxymuconate semialdehyde => 3 H+ + Nicotinamide adenine dinucleotide - reduced + 2-Hydroxymuconate | cytosol | 1.2.1.85 | WP_067970848.1 | -
4 oxalocrotonate tautomerase | 2-Hydroxymuconate <=> 4-oxalocrotonate | cytosol | 5.3.2.6 | WP_067971142.1 | -
4 oxalocrotonate decarboxylase | H+ + 4-oxalocrotonate => CO2 + 2-Oxopent-4-enoate | cytosol | - | WP_067975736.1 | -
2 hydroxymuconic semi aldehyde | H2O + 2-Hydroxymuconate semialdehyde => Formate + 2 H+ + 2-Oxopent-4-enoate | cytosol | 3.7.1.9 | WP_067973856.1 | -
Toluene monooxygenase  pWW0 | H+ + Nicotinamide adenine dinucleotide - reduced + O2 + P-methyltoluene => H2O + Nicotinamide adenine dinucleotide + 4-methylbenzyl alcohol | cytosol | 1.14.13.- | WP_067970679.1 and WP_067970823.1 | -
Benzyl alcohol dehydrogenase | Nicotinamide adenine dinucleotide + 4-methylbenzyl alcohol => H+ + Nicotinamide adenine dinucleotide - reduced + P-methylbenzaldehyde | cytosol | 1.1.1.90 | - | -
Benzaldehyde dehydrogenase | H2O + Nicotinamide adenine dinucleotide + P-methylbenzaldehyde => 2 H+ + Nicotinamide adenine dinucleotide - reduced + P-toluate | cytosol | 1.2.1.28, 1.2.1.3, 1.2.1.7 | - | -
Benzoate 1 2 dioxygenase | H+ + Nicotinamide adenine dinucleotide - reduced + O2 + P-toluate => Nicotinamide adenine dinucleotide + Cis-1,2-Dihydroxy-4-methylcyclohexa-3,5-diene-1-carboxylate | cytosol | 1.14.12.- | - | -
1 2 dihydrodihydroxybenzoate dehydrogenase | Nicotinamide adenine dinucleotide + Cis-1,2-Dihydroxy-4-methylcyclohexa-3,5-diene-1-carboxylate => CO2 + Nicotinamide adenine dinucleotide - reduced + 4-Methylcatechol | cytosol | 1.3.1.67 | - | -
Catechol 2 3 dioxygenase | O2 + 4-Methylcatechol => H+ + 2-Hydroxy-5-methyl-cis,cis-muconic semialdehyde | cytosol | 1.13.11.2 | WP_067970821.1 | -
2 Hydroxymuconate semialdehyde | H2O + Nicotinamide adenine dinucleotide + 2-Hydroxy-5-methyl-cis,cis-muconic semialdehyde => 2 H+ + Nicotinamide adenine dinucleotide - reduced + 2-Hydroxy-5-methyl-cis,cis-muconate | cytosol | 1.2.1.85 | WP_067970848.1 | -
4 oxalocrotonate tautomerase  pXylene | 2-Hydroxy-5-methyl-cis,cis-muconate <=> 2-oxo-5-methyl-cis-muconate | cytosol | 5.3.2.6 | WP_067971142.1 | -
4 oxalocrotonate decarboxylase p xylene | H+ + 2-oxo-5-methyl-cis-muconate => CO2 + 2-Hydroxy-cis-hex-2,4-dienoate | cytosol | 4.1.1.77 | WP_067975736.1 | -
2 oxopent 4 enoate hydratase p xylene | H2O + 2-Hydroxy-cis-hex-2,4-dienoate => 4-Hydroxy-2-oxohexanoic acid | cytosol | 4.2.1.132 | WP_078058548.1 | -
4-hydroxy-2-oxopentanoate aldolase(p-xylene) | 4-Hydroxy-2-oxohexanoic acid => Propanal + Pyruvate | cytosol | 4.1.3.43 | WP_067975584.1 | -
2 hydroxymuconic semi aldehyde  p xylene | H2O + 2-Hydroxy-5-methyl-cis,cis-muconic semialdehyde => Formate + H+ + 2-Hydroxy-cis-hex-2,4-dienoate | cytosol | 3.7.1.9 | WP_067973856.1 | -
Toluene monooxygenase  pWW0 | H+ + Nicotinamide adenine dinucleotide - reduced + O2 + Toluene => H2O + Nicotinamide adenine dinucleotide + Benzyl alcohol | cytosol | 1.14.13, 1.14.13. | WP_067970679.1 and WP_067970823.1 | -

Genes: WP_067970821.1, WP_067975736.1, WP_067971142.1, WP_067970848.1, WP_067973856.1, WP_067975584.1, WP_078058548.1, WP_067970679.1, WP_067970823.1